2702.107 (emmamglass/bacterialvaginosis_interactions): One carbon pool by folate
Organism: Gardnerella vaginalis
14 reactions and 9 genes.
The model file names no subsystems; reactions are grouped by the subsystem or pathway that their identifiers have in BiGG, VMH, KEGG or MetaCyc, so a group may be only a fragment of its pathway.
The model names genes by KEGG entries, such as lpil:LIP_0154. These are probably homologs, not this organism's own genes.

reaction | equation | compartment | EC | gene rule | PMID
5-Formyltetrahydrofolate Cyclo-Ligase | 5-Formyltetrahydrofolate + ATP -> ADP + Phosphate + 5-10-Methenyltetrahydrofolate | cytosol | 6.3.3.2 | lpil:LIP_0154 | -
Methenyltetrahydrofolate Cyclohydrolase | 10-Formyltetrahydrofolate + H+ <-> 5-10-Methenyltetrahydrofolate + H2O | cytosol | 3.5.4.9 | gvg:HMPREF0421_20985 | -
Methylenetetrahydrofolate Dehydrogenase (Nadp+) | NADPH + 5-10-Methenyltetrahydrofolate <-> 5-10-Methylenetetrahydrofolate + NADP | cytosol | 1.5.1.5 | gvg:HMPREF0421_20985 | -
5-Methyltetrahydrofolate:Nad+ Oxidoreductase | NADH + H+ + 5-10-Methylenetetrahydrofolate <-> NAD + 5-Methyltetrahydrofolate | cytosol | 1.5.1.20 | gvh:HMPREF9231_0818 | -
5,10-methylenetetrahydrofolate reductase (FADH)-(NADP) | NADPH + H+ + 5-10-Methylenetetrahydrofolate <-> NADP + 5-Methyltetrahydrofolate | cytosol | 1.5.1.20 | gvh:HMPREF9231_0818 | -
N2-Formyl-N1-(5-phospho-D-ribosyl)glycinamide formyltransferase | 2 H+ + Tetrahydrofolate + N-Formyl-GAR <-> H2O + 5-10-Methenyltetrahydrofolate + GAR | cytosol | 2.1.2.2 | gvh:HMPREF9231_0696 | -
Formate--Tetrahydrofolate Ligase | Tetrahydrofolate + ATP + Formate <-> ADP + Phosphate + 10-Formyltetrahydrofolate | cytosol | 6.3.4.3 | gvg:HMPREF0421_20275 | -
10-Formyltetrahydrofolate:L-methionyl-tRNA N-formyltransferase | L-Methionyl-tRNA + 10-Formyltetrahydrofolate <-> N-Formylmethionyl-tRNA + H+ + Tetrahydrofolate | cytosol | 2.1.2.9 | gvh:HMPREF9231_0777 or tmr:Tmar_0918 or thep:DYI95_004580 | -
5,6,7,8-Tetrahydrofolate:Nadp+ Oxidoreductase | Folate + 2 NADPH + 2 H+ <-> 2 NADP + Tetrahydrofolate | cytosol | 1.5.1.3 | gvg:HMPREF0421_20548 | -
5,6,7,8-tetrahydrofolate:NADP+ oxidoreductase | NADP + Tetrahydrofolate <-> NADPH + H+ + Dihydrofolate | cytosol | 1.5.1.3 | gvg:HMPREF0421_20548 | -
Dihydrofolate:NAD+ oxidoreductase | NAD + Dihydrofolate <-> NADH + H+ + Folate | cytosol | 1.5.1.3 | gvg:HMPREF0421_20548 | -
5,6,7,8-Tetrahydrofolate:NAD+ oxidoreductase | 2 NAD + Tetrahydrofolate <-> 2 NADH + 2 H+ + Folate | cytosol | 1.5.1.3 | gvg:HMPREF0421_20548 | -
Dihydrofolate:NADP+ oxidoreductase | NADP + Dihydrofolate <-> NADPH + H+ + Folate | cytosol | 1.5.1.3 | gvg:HMPREF0421_20548 | -
5,6,7,8-Tetrahydrofolate:NAD+ oxidoreductase | NADH + H+ + Dihydrofolate <-> NAD + Tetrahydrofolate | cytosol | 1.5.1.3 | gvg:HMPREF0421_20548 | -